Path2Models BMID000000142115: Biosynthesis of vancomycin group antibiotics
Organism: Pseudomonas stutzeri CCUG 29243
1 reaction and 1 gene.
The model assigns no subsystems; reactions are grouped by the KEGG pathway of their KEGG reaction, so a group may be only a fragment of its pathway. Arrows are two-way because the pipeline did not curate directions.

reaction | equation | compartment | EC | gene rule | PMID
dTDPglucose 4,6-hydro-lyase | H2O + dTDP-4-dehydro-6-deoxy-alpha-D-glucose <=> dTDP-alpha-D-glucose | intracellular | 4.2.1.46 | A458_20980 | -